Model Exported from COBRA Toolbox (emilpaulitz/PCM): MetaCyc:urea cycle
Organism: Arabidopsis thaliana
5 reactions and 12 genes.

- 2 Adenosine 5-triphosphate + Ammonia + Bicarbonate → 2 Adenosine 5-diphosphate + Orthophosphate + 2 H+, proton + Carbamoyl phosphate in the chloroplast. rxn07456 (EC 6.3.5.5), encoded by CARA or lcl_NC_003070.9_prot_NP_564338.1_5413 or lcl_NC_003074.8_prot_NP_001078218.1_5213 or lcl_NC_003074.8_prot_NP_566824.1_5214.
- N-(L-Arginino)succinate ⇌ L-Arginine + 2 H+, proton + Fumarate in the chloroplast. 2-(Nomega-L-arginino)succinate arginine-lyase (fumarate-forming) (EC 4.3.2.1), encoded by AT5G10920 or lcl_NC_003076.8_prot_NP_196653.1_1836.
- H2O, water + L-Arginine ⇌ L-Ornithine + Urea in the chloroplast. L-arginine amidinohydrolase (EC 3.5.3.1), encoded by ARGAH2. Imported from aragem model, gpr from Uniprot
- L-Ornithine + Carbamoyl phosphate ⇌ Orthophosphate + L-Citrulline in the chloroplast. Carbamoyl-phosphate:L-ornithine carbamoyltransferase (EC 2.1.3.3), encoded by OTC or lcl_NC_003070.9_prot_NP_177667.1_11562.
- Adenosine 5-triphosphate + Aspartate + L-Citrulline → Diphosphate, Pyrophosphate + Adenosine 5-monophosphate + N-(L-Arginino)succinate in the chloroplast. L-Citrulline:L-aspartate ligase (AMP-forming) (EC 6.3.4.5), encoded by AT4G24830 or lcl_NC_003075.7_prot_NP_001119047.1_4453 or lcl_NC_003075.7_prot_NP_194214.2_4454.